One subsystem of bg11-EX_photon_e:706.676-6_a_sunrise_30Context_Model (extrevaro/e-merlin), a genome-scale metabolic model of an organism or community that the file does not name: 12 reactions and 12 genes.
The model file names no subsystems; reactions are grouped by the subsystem or pathway that their identifiers have in BiGG, VMH, KEGG or MetaCyc, so a group may be only a fragment of its pathway.

reaction | equation | compartment | EC | gene rule | PMID
Aspartate kinase | ATP C10H12N5O13P3 + L-Aspartate -> ADP C10H12N5O10P2 + 4-Phospho-L-aspartate | cytosol | 2.7.2.4 | SGL_RS17290 | -
Aspartate-semialdehyde dehydrogenase | H+ + NADPH + 4-Phospho-L-aspartate -> NADP+ + Phosphate + L-Aspartate 4-semialdehyde | cytosol | 1.2.1.11 | SGL_RS16920 | -
Dihydrodipicolinate synthase | Pyruvate + L-Aspartate 4-semialdehyde -> 2 H2O + H+ + 2,3-Dihydrodipicolinate | cytosol | - | SGL_RS16925 | -
Dihydrodipicolinate reductase (NADPH) | H+ + NADPH + 2,3-Dihydrodipicolinate -> NADP+ + 2,3,4,5-Tetrahydrodipicolinate | cytosol | 1.3.1.26 | SGL_RS02200 | -
Tetrahydrodipicolinate succinylase | H2O + 2,3,4,5-Tetrahydrodipicolinate + Succinyl-CoA -> CoA + N-Succinyl-2-L-amino-6-oxoheptanedioate | cytosol | 2.3.1.117 | - | -
Succinyldiaminopimelate transaminase | 2-Oxoglutarate + N-Succinyl-LL-2,6-diaminoheptanedioate <-> L-Glutamate + N-Succinyl-2-L-amino-6-oxoheptanedioate | cytosol | 2.6.1.17 | SGL_RS03410 or SGL_RS13490 | -
Homoserine kinase | ATP C10H12N5O13P3 + L-Homoserine -> ADP C10H12N5O10P2 + H+ + O-Phospho-L-homoserine | cytosol | 2.7.1.39 | SGL_RS07645 | -
Threonine synthase | H2O + O-Phospho-L-homoserine -> Phosphate + L-Threonine | cytosol | 4.2.3.1 | SGL_RS07980 or SGL_RS10720 | -
Succinyl-diaminopimelate desuccinylase | H2O + N-Succinyl-LL-2,6-diaminoheptanedioate -> LL-2,6-Diaminoheptanedioate + Succinate | cytosol | 3.5.1.18 | - | -
Diaminopimelate epimerase | LL-2,6-Diaminoheptanedioate <-> Meso-2,6-Diaminoheptanedioate | cytosol | 5.1.1.7 | SGL_RS17890 | -
Diaminopimelate decarboxylase | H+ + Meso-2,6-Diaminoheptanedioate -> CO2 + L-Lysine | cytosol | 4.1.1.20 | SGL_RS16710 | -
Lysine decarboxylase | H+ + L-Lysine -> CO2 + 1,5-Diaminopentane | cytosol | 4.1.1.18 | SGL_RS02955 | -

Subsystem: Threonine and Lysine Metabolism